# Metabolic pathways - Mycobacterium shinjukuense (part 7 of 8)
KEGG pathway mshj01100
Organism: Mycobacterium shinjukuense (Prokaryotes > Bacteria > Actinomycetota > Mycobacterium)
Genes are placed on KEGG's reference pathway by orthology. The organism may not use every step.

Further reactions:
Hydroxyproline <=> L-1-Pyrroline-3-hydroxy-5-carboxylate. Hydroxyproline + NADP+ <=> L-1-Pyrroline-3-hydroxy-5-carboxylate + NADPH + H+ (R03293, EC 1.5.1.2). Catalysed by pyrroline-5-carboxylate reductase: proC.
alpha-D-Ribose 1-phosphate <=> D-Ribose 5-phosphate (R01057, EC 5.4.2.2). Catalysed by phosphoglucomutase: pgmA.
UMP <=> UTP. UTP + H2O <=> UMP + Diphosphate (R00662, EC 3.6.1.9, 3.6.1.-). Catalysed by nucleoside triphosphate diphosphatase: mazG; nucleoside triphosphate pyrophosphatase: MSHI_25140.
UMP <=> Uracil. UMP + Diphosphate <=> Uracil + 5-Phospho-alpha-D-ribose 1-diphosphate (R00966, EC 2.4.2.9). Catalysed by uracil phosphoribosyltransferase: upp (MSHI_25600); pyrimidine operon attenuation protein / uracil phosphoribosyltransferase: pyrR (MSHI_18540).
Thiamin diphosphate <=> Thiamin monophosphate. Thiamin diphosphate + H2O <=> Thiamin monophosphate + Orthophosphate (R00615, EC 3.6.1.-). Catalysed by ribosome biogenesis GTPase / thiamine phosphate phosphatase: MSHI_24590.
Thiamin diphosphate <=> Thiamin triphosphate. Thiamin diphosphate + ADP <=> Thiamin triphosphate + AMP (R11319, EC 2.7.4.3). Catalysed by adenylate kinase: adk.
1-Phosphatidyl-D-myo-inositol <=> Inositol 1-phosphate. 1-Phosphatidyl-D-myo-inositol + H2O <=> Inositol 1-phosphate + 1,2-Diacyl-sn-glycerol (R03332, EC 3.1.4.3). Catalysed by phospholipase C: plcA (MSHI_08580), plcB_1 (MSHI_08590), plcC (MSHI_08600), plcD (MSHI_14400), plcB_2 (MSHI_28490).
Inositol 1-phosphate <=> myo-Inositol. Inositol 1-phosphate + H2O <=> myo-Inositol + Orthophosphate (R01185, EC 3.1.3.25). Catalysed by myo-inositol-1(or 4)-monophosphatase: impA, suhB.
1-Phosphatidyl-D-myo-inositol <=> Phosphatidyl-myo-inositol monomannoside. GDP-D-mannose + 1-Phosphatidyl-D-myo-inositol <=> GDP + Phosphatidyl-myo-inositol monomannoside (R12038, EC 2.4.1.345). Catalysed by phosphatidyl-myo-inositol alpha-mannosyltransferase: pimA (MSHI_19720).
Phosphatidyl-myo-inositol monomannoside <=> Triacylated phosphatidyl-myo-inositol monomannoside. Acyl-CoA + Phosphatidyl-myo-inositol monomannoside <=> CoA + Triacylated phosphatidyl-myo-inositol monomannoside (R12039, EC 2.3.1.265). Catalysed by phosphatidylinositol dimannoside acyltransferase: MSHI_19730.
Triacylated phosphatidyl-myo-inositol monomannoside <=> Triacylated phosphatidyl-myo-inositol dimannoside. GDP-D-mannose + Triacylated phosphatidyl-myo-inositol monomannoside <=> GDP + Triacylated phosphatidyl-myo-inositol dimannoside (R12041, EC 2.4.1.346). Catalysed by phosphatidyl-myo-inositol dimannoside synthase: pimB_1 (MSHI_10860).
Phosphatidyl-myo-inositol monomannoside <=> Phosphatidyl-myo-inositol dimannoside. GDP-D-mannose + Phosphatidyl-myo-inositol monomannoside <=> GDP + Phosphatidyl-myo-inositol dimannoside (R12040, EC 2.4.1.346). Catalysed by phosphatidyl-myo-inositol dimannoside synthase: pimB_1.
Phosphatidyl-myo-inositol dimannoside <=> Triacylated phosphatidyl-myo-inositol dimannoside. Acyl-CoA + Phosphatidyl-myo-inositol dimannoside <=> CoA + Triacylated phosphatidyl-myo-inositol dimannoside (R12042, EC 2.3.1.265). Catalysed by phosphatidylinositol dimannoside acyltransferase: MSHI_19730.
2-Polyprenyl-6-methoxy-1,4-benzoquinone <=> 2-Polyprenyl-3-methyl-6-methoxy-1,4-benzoquinone. 2-Polyprenyl-6-methoxy-1,4-benzoquinone + S-Adenosyl-L-methionine <=> 2-Polyprenyl-3-methyl-6-methoxy-1,4-benzoquinone + S-Adenosyl-L-homocysteine (R08774). Catalysed by demethylmenaquinone methyltransferase / 2-methoxy-6-polyprenyl-1,4-benzoquinol methylase: menG.
Links Ubiquinol and Ubiquinone. 2 Ubiquinol + Oxygen + 4 H+ <=> 2 Ubiquinone + 2 H2O + 4 H+ (R11325, EC 7.1.1.7). Catalysed by cytochrome bd ubiquinol oxidase subunit I: cydA (MSHI_15840); cytochrome bd ubiquinol oxidase subunit II: cydB (MSHI_15850).
L-Homocysteine <=> L-Methionine. S-Methyl-L-methionine + L-Homocysteine <=> 2 L-Methionine (R11063, EC 2.1.1.10). Catalysed by homocysteine S-methyltransferase: mmuM (MSHI_07580).
meso-2,6-Diaminoheptanedioate <=> UDP-N-acetylmuramoyl-L-alanyl-gamma-D-glutamyl-meso-2,6-diaminopimelate. ATP + UDP-N-acetylmuramoyl-L-alanyl-D-glutamate + meso-2,6-Diaminoheptanedioate <=> ADP + Orthophosphate + UDP-N-acetylmuramoyl-L-alanyl-gamma-D-glutamyl-meso-2,6-diaminopimelate (R02788, EC 6.3.2.13). Catalysed by UDP-N-acetylmuramoyl-L-alanyl-D-glutamate--2,6-diaminopimelate ligase: murE (MSHI_11110).
UDP-N-acetylmuramoyl-L-alanyl-gamma-D-glutamyl-meso-2,6-diaminopimelate <=> UDP-N-acetylmuramoyl-L-alanyl-D-glutamyl-6-carboxy-L-lysyl-D-alanyl-D-alanine. ATP + UDP-N-acetylmuramoyl-L-alanyl-gamma-D-glutamyl-meso-2,6-diaminopimelate + D-Alanyl-D-alanine <=> ADP + Orthophosphate + UDP-N-acetylmuramoyl-L-alanyl-D-glutamyl-6-carboxy-L-lysyl-D-alanyl-D-alanine (R04617, EC 6.3.2.10). Catalysed by UDP-N-acetylmuramoyl-tripeptide--D-alanyl-D-alanine ligase: murF (MSHI_11120).
UDP-N-acetylmuramoyl-L-alanyl-D-glutamyl-6-carboxy-L-lysyl-D-alanyl-D-alanine <=> Undecaprenyl-diphospho-N-acetylmuramoyl-L-alanyl-D-glutamyl-meso-2,6-diaminopimeloyl-D-alanyl-D-alanine. UDP-N-acetylmuramoyl-L-alanyl-D-glutamyl-6-carboxy-L-lysyl-D-alanyl-D-alanine + di-trans,poly-cis-Undecaprenyl phosphate <=> UMP + Undecaprenyl-diphospho-N-acetylmuramoyl-L-alanyl-D-glutamyl-meso-2,6-diaminopimeloyl-D-alanyl-D-alanine (R05630, EC 2.7.8.13). Catalysed by phospho-N-acetylmuramoyl-pentapeptide-transferase: mraY (MSHI_11130).
Undecaprenyl-diphospho-N-acetylmuramoyl-L-alanyl-D-glutamyl-meso-2,6-diaminopimeloyl-D-alanyl-D-alanine <=> Undecaprenyl-diphospho-N-acetylmuramoyl-(N-acetylglucosamine)-L-alanyl-D-glutamyl-meso-2,6-diaminopimeloyl-D-alanyl-D-alanine. Undecaprenyl-diphospho-N-acetylmuramoyl-L-alanyl-D-glutamyl-meso-2,6-diaminopimeloyl-D-alanyl-D-alanine + UDP-N-acetyl-alpha-D-glucosamine <=> Undecaprenyl-diphospho-N-acetylmuramoyl-(N-acetylglucosamine)-L-alanyl-D-glutamyl-meso-2,6-diaminopimeloyl-D-alanyl-D-alanine + UDP (R05032, EC 2.4.1.227). Catalysed by UDP-N-acetylglucosamine--N-acetylmuramyl-(pentapeptide) pyrophosphoryl-undecaprenol N-acetylglucosamine transferase: murG (MSHI_11160).
UDP-glucose <=> D-Glucose 1-phosphate. UDP-glucose + H2O <=> UMP + D-Glucose 1-phosphate (R00287, EC 3.6.1.9). Catalysed by nucleoside triphosphate diphosphatase: mazG.
Sucrose <=> D-Glucose + D-Fructose. Sucrose + H2O <=> D-Fructose + D-Glucose (R00801, EC 3.2.1.20). Catalysed by alpha-glucosidase: aglA (MSHI_22740).
alpha,alpha-Trehalose <=> D-Glucose. alpha,alpha-Trehalose + H2O <=> 2 D-Glucose (R00010, EC 3.2.1.28). Catalysed by alpha,alpha-trehalase: MSHI_08050.
UDP-glucose <=> alpha,alpha'-Trehalose 6-phosphate. UDP-glucose + alpha-D-Glucose 6-phosphate <=> UDP + alpha,alpha'-Trehalose 6-phosphate (R02737, EC 2.4.1.15). Catalysed by trehalose 6-phosphate synthase: otsA (MSHI_39490).
alpha,alpha'-Trehalose 6-phosphate <=> alpha,alpha-Trehalose. alpha,alpha'-Trehalose 6-phosphate + H2O <=> alpha,alpha-Trehalose + Orthophosphate (R02778, EC 3.1.3.12). Catalysed by trehalose 6-phosphate phosphatase: otsB (MSHI_26180).
Cellobiose <=> D-Glucose. Cellobiose + H2O <=> 2 D-Glucose (R00306, EC 3.2.1.21). Catalysed by beta-glucosidase: bglS.
Cellulose <=> Cellodextrin. Cellulose + H2O <=> Cellulose + Cellodextrin (R11307, EC 3.2.1.4). Catalysed by endoglucanase: MSHI_02900, celA1 (MSHI_35930).
Cellodextrin <=> Cellobiose. Cellodextrin + (n-2) H2O <=> (n-2) D-Glucose + Cellobiose (R02887, EC 3.2.1.21). Catalysed by beta-glucosidase: bglS.
Cellodextrin <=> Cellobiose (R11308, EC 3.2.1.4). Catalysed by endoglucanase: MSHI_02900, celA1.
beta-D-Glucoside <=> D-Glucose. beta-D-Glucoside + H2O <=> D-Glucose + ROH (R03527, EC 3.2.1.21). Catalysed by beta-glucosidase: bglS.
D-Glucuronolactone <=> D-Glucarate. D-Glucuronolactone + NAD+ + 2 H2O <=> D-Glucarate + NADH + H+ (R02957, EC 1.2.1.3). Catalysed by aldehyde dehydrogenase (NAD+): MSHI_32550, MSHI_33300, aldA.
O-Succinyl-L-homoserine <=> 2-Oxobutanoate. O-Succinyl-L-homoserine + H2O <=> 2-Oxobutanoate + Succinate + Ammonia (R00999, EC 2.5.1.48). Catalysed by cystathionine gamma-synthase: metB.
O-Succinyl-L-homoserine <=> L-Homocysteine. O-Succinyl-L-homoserine + Hydrogen sulfide <=> L-Homocysteine + Succinate (R01288, EC 2.5.1.48, 2.5.1.-). Catalysed by cystathionine gamma-synthase: metB; O-succinylhomoserine sulfhydrylase: metZ (MSHI_30650).
Indole-3-acetaldehyde <=> Indole-3-acetate. Indole-3-acetaldehyde + NAD+ + H2O <=> Indole-3-acetate + NADH + H+ (R02678, EC 1.2.1.3). Catalysed by aldehyde dehydrogenase (NAD+): MSHI_32550, MSHI_33300, aldA.
(Indol-3-yl)acetamide <=> Indole-3-acetate. (Indol-3-yl)acetamide + H2O <=> Indole-3-acetate + Ammonia (R03096, EC 3.5.1.4). Catalysed by amidase: amiB2, amiD, amiA2, amiC.
3-Hydroxyanthranilate <=> Cinnavalininate. 2 3-Hydroxyanthranilate + 4 Oxygen <=> Cinnavalininate + 2 Superoxide + 2 Hydrogen peroxide + 2 H+ (R02670, EC 1.11.1.21, 1.11.1.6). Catalysed by catalase: katA (MSHI_37040); catalase-peroxidase: katG.
Nicotinate D-ribonucleotide <=> Nicotinate. Nicotinate D-ribonucleotide + Diphosphate + ADP + Orthophosphate <=> Nicotinate + 5-Phospho-alpha-D-ribose 1-diphosphate + ATP + H2O + H+ (R01724, EC 6.3.4.21). Catalysed by nicotinate phosphoribosyltransferase: pncB1 (MSHI_05550), pncB2 (MSHI_28520).
Nicotinate <=> Nicotinamide. Nicotinamide + H2O <=> Nicotinate + Ammonia (R01268, EC 3.5.1.19). Catalysed by nicotinamidase/pyrazinamidase: pncA (MSHI_12090).
Nicotinate D-ribonucleotide <=> Deamino-NAD+. Deamino-NAD+ + H2O <=> AMP + Nicotinate D-ribonucleotide (R03004, EC 3.6.1.22, 3.6.1.9). Catalysed by NAD+ diphosphatase: nudC (MSHI_24250); nucleoside triphosphate diphosphatase: mazG.
Nicotinate D-ribonucleoside <=> Nicotinate. Nicotinate D-ribonucleoside + Orthophosphate <=> Nicotinate + alpha-D-Ribose 1-phosphate + H+ (R02295, EC 2.4.2.1). Catalysed by purine-nucleoside phosphorylase: punA.
NAD+ <=> NADP+. ATP + NAD+ <=> ADP + NADP+ (R00104, EC 2.7.1.23). Catalysed by NAD+ kinase: ppnK (MSHI_15030).
NAD+ <=> NADP+. NADPH + NAD+ <=> NADP+ + NADH (R00112, EC 1.6.1.1). Catalysed by NAD(P) transhydrogenase: sthA (MSHI_20670).
NAD+ <=> Nicotinamide. NAD+ + Histone N6-acetyl-L-lysine + H2O <=> Nicotinamide + Histone-L-lysine + O-Acetyl-ADP-ribose + H+ (R10633, EC 2.3.1.286). Catalysed by NAD-dependent protein deacetylase/lipoamidase: cobB (MSHI_03610).
NAD+ <=> Nicotinamide. NAD+ + Protein N6-acetyl-L-lysine + H2O <=> Nicotinamide + Protein lysine + O-Acetyl-ADP-ribose + H+ (R10634, EC 2.3.1.286). Catalysed by NAD-dependent protein deacetylase/lipoamidase: cobB.
NAD+ <=> NADP+. NADPH + NAD+ + H+ <=> NADP+ + NADH + H+ (R13176, EC 7.1.1.1). Catalysed by proton-translocating NAD(P)+ transhydrogenase subunit alpha: pntAb (MSHI_33220), pntAa (MSHI_33230); proton-translocating NAD(P)+ transhydrogenase subunit beta: pntB (MSHI_33210).
dGDP <=> dGTP. dGTP + Pyruvate <=> dGDP + Phosphoenolpyruvate (R01858, EC 2.7.1.40). Catalysed by pyruvate kinase: pyk.
dGDP <=> dGMP. ATP + dGMP <=> ADP + dGDP (R02090, EC 2.7.4.8). Catalysed by guanylate kinase: gmk.
dCDP <=> dCMP. ATP + dCMP <=> ADP + dCDP (R01665, EC 2.7.4.25). Catalysed by CMP/dCMP kinase: cmk.
Links Enzyme N6-(lipoyl)lysine + 4-Methyl-2-oxopentanoate and [Dihydrolipoyllysine-residue (2-methylpropanoyl)transferase] S-(3-methylbutanoyl)dihydrolipoyllysine. 4-Methyl-2-oxopentanoate + Enzyme N6-(lipoyl)lysine <=> [Dihydrolipoyllysine-residue (2-methylpropanoyl)transferase] S-(3-methylbutanoyl)dihydrolipoyllysine + CO2 (R01702, EC 1.2.4.4). Catalysed by 2-oxoisovalerate dehydrogenase E1 component subunit alpha: pdhA_2; 2-oxoisovalerate dehydrogenase E1 component subunit beta: bkdB.
L-Alanine <=> Pyruvate. L-Alanine + NAD+ + H2O <=> Pyruvate + Ammonia + NADH + H+ (R00396, EC 1.4.1.1). Catalysed by alanine dehydrogenase: ald (MSHI_21360).
L-Alanine <=> D-Alanine (R00401, EC 5.1.1.1). Catalysed by alanine racemase: alr (MSHI_26570).
Formyl-CoA <=> Oxalyl-CoA. Oxalyl-CoA <=> Formyl-CoA + CO2 (R01908, EC 4.1.1.8). Catalysed by oxalyl-CoA decarboxylase: oxcA (MSHI_36590).
L-Citrulline <=> L-Arginine. L-Arginine + H2O <=> L-Citrulline + Ammonia (R00552, EC 3.5.3.6). Catalysed by arginine deiminase: arcA (MSHI_01970).
4-Guanidinobutanamide <=> 4-Guanidinobutanoate. 4-Guanidinobutanamide + H2O <=> 4-Guanidinobutanoate + Ammonia (R03180, EC 3.5.1.4). Catalysed by amidase: amiB2, amiD, amiA2, amiC.
D-Arginine <=> 5-Guanidino-2-oxopentanoate. D-Arginine + H2O + Oxygen <=> 5-Guanidino-2-oxopentanoate + Ammonia + Hydrogen peroxide (R02923, EC 1.4.3.3). Catalysed by D-amino-acid oxidase: aao.
Indole <=> L-Tryptophan. L-Serine + Indole <=> L-Tryptophan + H2O (R00674, EC 4.2.1.20). Catalysed by tryptophan synthase alpha chain: trpA; tryptophan synthase beta chain: trpB.
Pyridoxal phosphate <=> Pyridoxamine phosphate. Pyridoxamine phosphate + H2O + Oxygen <=> Pyridoxal phosphate + Ammonia + Hydrogen peroxide (R00277, EC 1.4.3.5). Catalysed by pyridoxamine 5'-phosphate oxidase: pdxH.
O-Phospho-L-serine <=> L-Cysteine. O-Phospho-L-serine + Hydrogen sulfide <=> L-Cysteine + Orthophosphate (R07274, EC 2.5.1.47). Catalysed by cysteine synthase: cysK, MSHI_37440.
Thiamine <=> 5-(2-Hydroxyethyl)-4-methylthiazole + 4-Amino-5-hydroxymethyl-2-methylpyrimidine. Thiamine + H2O <=> 4-Amino-5-hydroxymethyl-2-methylpyrimidine + 5-(2-Hydroxyethyl)-4-methylthiazole + H+ (R02133, EC 3.5.99.2). Catalysed by thiaminase (transcriptional activator TenA): MSHI_39750.
N-Formyl-4-amino-5-aminomethyl-2-methylpyrimidine <=> 4-Amino-5-aminomethyl-2-methylpyrimidine. N-Formyl-4-amino-5-aminomethyl-2-methylpyrimidine + H2O <=> 4-Amino-5-aminomethyl-2-methylpyrimidine + Formate (R11313, EC 3.5.1.-). Catalysed by formylaminopyrimidine deformylase / aminopyrimidine aminohydrolase: MSHI_39760.
4-Amino-5-aminomethyl-2-methylpyrimidine <=> 4-Amino-5-hydroxymethyl-2-methylpyrimidine. 4-Amino-5-aminomethyl-2-methylpyrimidine + H2O <=> 4-Amino-5-hydroxymethyl-2-methylpyrimidine + Ammonia (R09993, EC 3.5.99.2, 3.5.99.-). Catalysed by thiaminase (transcriptional activator TenA): MSHI_39750; formylaminopyrimidine deformylase / aminopyrimidine aminohydrolase: MSHI_39760.
Tryptamine <=> Indole-3-acetaldehyde. Tryptamine + H2O + Oxygen <=> Indole-3-acetaldehyde + Ammonia + Hydrogen peroxide (R02173, EC 1.4.3.4). Catalysed by monoamine oxidase: aofH.
Androstenedione <=> Androsta-1,4-diene-3,17-dione. Androstenedione + Acceptor <=> Androsta-1,4-diene-3,17-dione + Reduced acceptor (R09884, EC 1.3.99.4). Catalysed by 3-oxosteroid 1-dehydrogenase: MSHI_39040.
Androsta-1,4-diene-3,17-dione <=> 9alpha-Hydroxyandrosta-1,4-diene-3,17-dione. Androsta-1,4-diene-3,17-dione + 2 Reduced ferredoxin + 2 H+ + Oxygen <=> 9alpha-Hydroxyandrosta-1,4-diene-3,17-dione + 2 Oxidized ferredoxin + H2O (R09860, EC 1.14.15.30). Catalysed by 3-ketosteroid 9alpha-monooxygenase subunit A: MSHI_39140; 3-ketosteroid 9alpha-monooxygenase subunit B: hmp (MSHI_38510).
3-Hydroxy-9,10-secoandrosta-1,3,5(10)-triene-9,17-dione <=> 3,4-Dihydroxy-9,10-secoandrosta-1,3,5(10)-triene-9,17-dione. 3-Hydroxy-9,10-secoandrosta-1,3,5(10)-triene-9,17-dione + Reduced FMN + Oxygen <=> 3,4-Dihydroxy-9,10-secoandrosta-1,3,5(10)-triene-9,17-dione + FMN + H2O (R09819, EC 1.14.14.12). Catalysed by 3-hydroxy-9,10-secoandrosta-1,3,5(10)-triene-9,17-dione monooxygenase: MSHI_38520; 3-hydroxy-9,10-secoandrosta-1,3,5(10)-triene-9,17-dione monooxygenase reductase component: MSHI_38550.
3,4-Dihydroxy-9,10-secoandrosta-1,3,5(10)-triene-9,17-dione <=> 3-Hydroxy-5,9,17-trioxo-4,5:9,10-disecoandrosta-1(10),2-dien-4-oate. 3,4-Dihydroxy-9,10-secoandrosta-1,3,5(10)-triene-9,17-dione + Oxygen <=> 3-Hydroxy-5,9,17-trioxo-4,5:9,10-disecoandrosta-1(10),2-dien-4-oate (R04597, EC 1.13.11.25). Catalysed by 3,4-dihydroxy-9,10-secoandrosta-1,3,5(10)-triene-9,17-dione 4,5-dioxygenase: hsaC (MSHI_38540).
3-Hydroxy-5,9,17-trioxo-4,5:9,10-disecoandrosta-1(10),2-dien-4-oate <=> 3-[(3aS,4S,7aS)-7a-Methyl-1,5-dioxo-octahydro-1H-inden-4-yl]propanoate. 3-Hydroxy-5,9,17-trioxo-4,5:9,10-disecoandrosta-1(10),2-dien-4-oate + H2O <=> 3-[(3aS,4S,7aS)-7a-Methyl-1,5-dioxo-octahydro-1H-inden-4-yl]propanoate + (2Z,4Z)-2-Hydroxyhexa-2,4-dienoate (R09883, EC 3.7.1.17). Catalysed by 4,5:9,10-diseco-3-hydroxy-5,9,17-trioxoandrosta-1(10),2-diene-4-oate hydrolase: hsaD (MSHI_38530).
3-[(3aS,4S,7aS)-7a-Methyl-1,5-dioxo-octahydro-1H-inden-4-yl]propanoate <=> 3-[(3aS,4S,7aS)-7a-Methyl-1,5-dioxo-octahydro-1H-inden-4-yl]propanoyl-CoA. ATP + 3-[(3aS,4S,7aS)-7a-Methyl-1,5-dioxo-octahydro-1H-inden-4-yl]propanoate + CoA <=> AMP + Diphosphate + 3-[(3aS,4S,7aS)-7a-Methyl-1,5-dioxo-octahydro-1H-inden-4-yl]propanoyl-CoA (R10769, EC 6.2.1.41). Catalysed by HIP---CoA ligase: fadD3 (MSHI_38740).
Thymine <=> Thymidine. Thymidine + Orthophosphate <=> Thymine + 2-Deoxy-D-ribose 1-phosphate (R01570, EC 2.4.2.4). Catalysed by thymidine phosphorylase: deoA (MSHI_25640).
dTTP <=> dTMP. dTTP + H2O <=> dTMP + Diphosphate (R11323, EC 3.6.1.9, 3.6.1.-). Catalysed by nucleoside triphosphate diphosphatase: mazG; nucleoside triphosphate pyrophosphatase: MSHI_25140.
7,8-Diaminononanoate <=> 8-Amino-7-(carboxyamino)nonanoate. 7,8-Diaminononanoate + CO2 <=> 8-Amino-7-(carboxyamino)nonanoate (R12933, EC 6.3.3.3). Catalysed by dethiobiotin synthetase: bioD.
3-Hydroxypimeloyl-CoA <=> 3-Oxopimeloyl-CoA. 3-Hydroxypimeloyl-CoA + NAD+ <=> 3-Oxopimeloyl-CoA + NADH + H+ (R05305, EC 1.1.1.35). Catalysed by 3-hydroxyacyl-CoA dehydrogenase / enoyl-CoA hydratase / 3-hydroxybutyryl-CoA epimerase: fadB.
3-Oxopimeloyl-CoA <=> Glutaryl-CoA. 3-Oxopimeloyl-CoA + CoA <=> Glutaryl-CoA + Acetyl-CoA (R05586, EC 2.3.1.16). Catalysed by acetyl-CoA acyltransferase: fadA6, MSHI_38940, MSHI_03500, ltp1, MSHI_40800.
Biotin <=> Biotinyl-5'-AMP. ATP + Biotin <=> Diphosphate + Biotinyl-5'-AMP (R01074, EC 6.3.4.15). Catalysed by BirA family transcriptional regulator, biotin operon repressor / biotin---[acetyl-CoA-carboxylase] ligase: birA (MSHI_25110).
Biotinyl-5'-AMP <=> Holo-[carboxylase]. Biotinyl-5'-AMP + Apo-[carboxylase] <=> AMP + Holo-[carboxylase] (R05145, EC 6.3.4.15). Catalysed by BirA family transcriptional regulator, biotin operon repressor / biotin---[acetyl-CoA-carboxylase] ligase: birA.
HCO3- <=> CO2. HCO3- + H+ <=> CO2 + H2O (R10092, EC 4.2.1.1). Catalysed by carbonic anhydrase: MSHI_05050, MSHI_25030, mtcA2 (MSHI_38350).
ADP-glucose <=> alpha-Maltose 1-phosphate. ADP-glucose + D-Glucose 1-phosphate <=> ADP + alpha-Maltose 1-phosphate (R11530, EC 2.4.1.342). Catalysed by alpha-maltose-1-phosphate synthase: glgA (MSHI_04200).
alpha-Maltose 1-phosphate <=> Amylose. alpha-Maltose 1-phosphate + Amylose(n) <=> Orthophosphate + Amylose(n+2) (R09994, EC 2.4.99.16). Catalysed by starch synthase (maltosyl-transferring): glgE (MSHI_05520).
Starch <=> Dextrin. Starch <=> Dextrin + Maltose (R02112, EC 3.2.1.1). Catalysed by maltose alpha-D-glucosyltransferase / alpha-amylase: treS (MSHI_36650).
Maltodextrin <=> Maltose. Maltodextrin + H2O <=> Maltose (R11262, EC 3.2.1.1). Catalysed by maltose alpha-D-glucosyltransferase / alpha-amylase: treS.
Maltose <=> D-Glucose. Maltose + H2O <=> 2 D-Glucose (R00028, EC 3.2.1.20). Catalysed by alpha-glucosidase: aglA.
Maltose <=> alpha,alpha-Trehalose (R01557, EC 5.4.99.16). Catalysed by maltose alpha-D-glucosyltransferase / alpha-amylase: treS.
Maltose <=> D-Glucose. Amylose + n D-Glucose <=> n Maltose (R05196, EC 2.4.1.25). Catalysed by 4-alpha-glucanotransferase: malQ.
Maltose <=> alpha-Maltose 1-phosphate. ATP + Maltose <=> ADP + alpha-Maltose 1-phosphate (R09945, EC 2.7.1.175). Catalysed by maltokinase: mak (MSHI_36660).
4a-Hydroxytetrahydrobiopterin <=> Dihydrobiopterin. 4a-Hydroxytetrahydrobiopterin <=> Dihydrobiopterin + H2O (R04734, EC 4.2.1.96). Catalysed by 4a-hydroxytetrahydrobiopterin dehydratase: MSHI_03710.
Tetrahydrobiopterin <=> 7,8-Dihydrobiopterin. Tetrahydrobiopterin + NADP+ <=> 7,8-Dihydrobiopterin + NADPH + H+ (R11765, EC 1.5.1.3). Catalysed by dihydrofolate reductase: folA.
Naringenin <=> Naringenin 7-O-beta-D-glucoside. Naringenin 7-O-beta-D-glucoside + H2O <=> Naringenin + beta-D-Glucose (R13081, EC 3.2.1.21). Catalysed by beta-glucosidase: bglS.
Tyramine <=> 4-Hydroxyphenylacetaldehyde. Tyramine + H2O + Oxygen <=> 4-Hydroxyphenylacetaldehyde + Ammonia + Hydrogen peroxide (R02382, EC 1.4.3.4). Catalysed by monoamine oxidase: aofH.
Trehalose dimycolate <=> Mycolic acid. Trehalose dimycolate + H2O <=> Mycolic acid + Trehalose monomycolate (R13279). Catalysed by trehalose dimycolate hydrolase: cut3 (MSHI_26780).
(S)-4-Hydroxymandelonitrile <=> Dhurrin. Dhurrin + H2O <=> (S)-4-Hydroxymandelonitrile + beta-D-Glucose (R10035, EC 3.2.1.21). Catalysed by beta-glucosidase: bglS.
Sphinganine <=> Dihydroceramide. Dihydroceramide + H2O <=> Fatty acid + Sphinganine (R06518, EC 3.5.1.23). Catalysed by neutral ceramidase: MSHI_27730.
Phytosphingosine <=> Phytoceramide. Phytoceramide + H2O <=> Fatty acid + Phytosphingosine (R06528, EC 3.5.1.23). Catalysed by neutral ceramidase: MSHI_27730.
N-Acylsphingosine <=> Sphingomyelin. Sphingomyelin + H2O <=> N-Acylsphingosine + Choline phosphate (R02541, EC 3.1.4.12). Catalysed by sphingomyelin phosphodiesterase: MSHI_09820.
S-(Hydroxymethyl)glutathione <=> S-Formylglutathione. S-(Hydroxymethyl)glutathione + NAD+ <=> S-Formylglutathione + NADH + H+ (R06983, EC 1.1.1.284). Catalysed by S-(hydroxymethyl)glutathione dehydrogenase / alcohol dehydrogenase: adhB.
Molybdoenzyme molybdenum cofactor <=> Guanylyl molybdenum cofactor. Molybdoenzyme molybdenum cofactor + GTP <=> Guanylyl molybdenum cofactor + Diphosphate (R11581, EC 2.7.7.77). Catalysed by molybdenum cofactor guanylyltransferase: mobA (MSHI_07620).
Molybdoenzyme molybdenum cofactor <=> Cytidylyl molybdenum cofactor. Molybdoenzyme molybdenum cofactor + CTP <=> Cytidylyl molybdenum cofactor + Diphosphate (R11582, EC 2.7.7.76). Catalysed by molybdenum cofactor cytidylyltransferase: MSHI_31060.
Dopamine <=> 3,4-Dihydroxyphenylacetaldehyde. Dopamine + H2O + Oxygen <=> 3,4-Dihydroxyphenylacetaldehyde + Ammonia + Hydrogen peroxide (R04300, EC 1.4.3.4). Catalysed by monoamine oxidase: aofH.
Dopamine <=> 3-Methoxytyramine. S-Adenosyl-L-methionine + Dopamine <=> S-Adenosyl-L-homocysteine + 3-Methoxytyramine (R04301, EC 2.1.1.6). Catalysed by catechol O-methyltransferase: MSHI_14940.
3-Methoxytyramine <=> 3-Methoxy-4-hydroxyphenylacetaldehyde. 3-Methoxytyramine + H2O + Oxygen <=> 3-Methoxy-4-hydroxyphenylacetaldehyde + Hydrogen peroxide + Ammonia (R04890, EC 1.4.3.4). Catalysed by monoamine oxidase: aofH.
Homovanillate <=> 3,4-Dihydroxyphenylacetate. S-Adenosyl-L-methionine + 3,4-Dihydroxyphenylacetate <=> S-Adenosyl-L-homocysteine + Homovanillate (R03304, EC 2.1.1.6). Catalysed by catechol O-methyltransferase: MSHI_14940.
5-Oxoproline <=> L-Glutamate. ATP + 5-Oxoproline + 2 H2O <=> ADP + Orthophosphate + L-Glutamate (R00251, EC 3.5.2.9). Catalysed by 5-oxoprolinase (ATP-hydrolysing): oplA (MSHI_32140).
Propanoate <=> Propanoyl-CoA. ATP + Propanoate + CoA <=> AMP + Diphosphate + Propanoyl-CoA (R00925, EC 6.2.1.1). Catalysed by acetyl-CoA synthetase: acsA_1, acsA_2.
Propanoate <=> Propanoyl phosphate. ATP + Propanoate <=> ADP + Propanoyl phosphate (R01353, EC 2.7.2.1). Catalysed by acetate kinase: ackA.
D-Tagatose 6-phosphate <=> D-Tagatose 1,6-bisphosphate. D-Tagatose 6-phosphate + ATP <=> D-Tagatose 1,6-bisphosphate + ADP (R03236, EC 2.7.1.11). Catalysed by 6-phosphofructokinase 2: pfkB; ATP-dependent phosphofructokinase / diphosphate-dependent phosphofructokinase: pfkA.
D-Tagatose 6-phosphate <=> D-Tagatose 1,6-bisphosphate. CTP + D-Tagatose 6-phosphate <=> CDP + D-Tagatose 1,6-bisphosphate (R03237, EC 2.7.1.11). Catalysed by 6-phosphofructokinase 2: pfkB.
D-Tagatose 6-phosphate <=> D-Tagatose 1,6-bisphosphate. UTP + D-Tagatose 6-phosphate <=> UDP + D-Tagatose 1,6-bisphosphate (R03238, EC 2.7.1.11). Catalysed by 6-phosphofructokinase 2: pfkB.
D-Tagatose 6-phosphate <=> D-Tagatose 1,6-bisphosphate. ITP + D-Tagatose 6-phosphate <=> IDP + D-Tagatose 1,6-bisphosphate (R03239, EC 2.7.1.11). Catalysed by 6-phosphofructokinase 2: pfkB.
myo-Inositol 4-phosphate <=> myo-Inositol. myo-Inositol 4-phosphate + H2O <=> myo-Inositol + Orthophosphate (R01186, EC 3.1.3.25). Catalysed by myo-inositol-1(or 4)-monophosphatase: impA, suhB.
4-Aminobutyraldehyde <=> 4-Aminobutanoate. 4-Aminobutyraldehyde + NADP+ + H2O <=> 4-Aminobutanoate + NADPH + H+ (R01986, EC 1.2.1.3). Catalysed by aldehyde dehydrogenase (NAD+): MSHI_32550, MSHI_33300, aldA.
4-Aminobutyraldehyde <=> 4-Aminobutanoate. 4-Aminobutyraldehyde + NAD+ + H2O <=> 4-Aminobutanoate + NADH + H+ (R02549, EC 1.2.1.3). Catalysed by aldehyde dehydrogenase (NAD+): MSHI_32550, MSHI_33300, aldA.
L-Noradrenaline <=> 3,4-Dihydroxymandelaldehyde. L-Noradrenaline + H2O + Oxygen <=> 3,4-Dihydroxymandelaldehyde + Ammonia + Hydrogen peroxide (R02532, EC 1.4.3.4). Catalysed by monoamine oxidase: aofH.
3,4-Dihydroxymandelaldehyde <=> L-Adrenaline. L-Adrenaline + H2O + Oxygen <=> 3,4-Dihydroxymandelaldehyde + Methylamine + Hydrogen peroxide (R02919, EC 1.4.3.4). Catalysed by monoamine oxidase: aofH.
L-Adrenaline <=> L-Metanephrine. S-Adenosyl-L-methionine + L-Adrenaline <=> S-Adenosyl-L-homocysteine + L-Metanephrine (R02920, EC 2.1.1.6). Catalysed by catechol O-methyltransferase: MSHI_14940.
L-Metanephrine <=> 3-Methoxy-4-hydroxyphenylglycolaldehyde. L-Metanephrine + H2O + Oxygen <=> 3-Methoxy-4-hydroxyphenylglycolaldehyde + Hydrogen peroxide + Methylamine (R04894, EC 1.4.3.4). Catalysed by monoamine oxidase: aofH.
3,4-Dihydroxymandelaldehyde <=> 3,4-Dihydroxyphenylethyleneglycol. 3,4-Dihydroxyphenylethyleneglycol + NAD+ <=> 3,4-Dihydroxymandelaldehyde + NADH + H+ (R04880, EC 1.1.1.1). Catalysed by alcohol dehydrogenase: adh; S-(hydroxymethyl)glutathione dehydrogenase / alcohol dehydrogenase: adhB; alcohol dehydrogenase, propanol-preferring: adhA.
3,4-Dihydroxyphenylethyleneglycol <=> 3-Methoxy-4-hydroxyphenylethyleneglycol. S-Adenosyl-L-methionine + 3,4-Dihydroxyphenylethyleneglycol <=> S-Adenosyl-L-homocysteine + 3-Methoxy-4-hydroxyphenylethyleneglycol (R04881, EC 2.1.1.6). Catalysed by catechol O-methyltransferase: MSHI_14940.
3,4-Dihydroxymandelate <=> 3-Methoxy-4-hydroxymandelate. S-Adenosyl-L-methionine + 3,4-Dihydroxymandelate <=> S-Adenosyl-L-homocysteine + 3-Methoxy-4-hydroxymandelate (R04887, EC 2.1.1.6). Catalysed by catechol O-methyltransferase: MSHI_14940.
L-Noradrenaline <=> L-Normetanephrine. S-Adenosyl-L-methionine + L-Noradrenaline <=> S-Adenosyl-L-homocysteine + L-Normetanephrine (R02534, EC 2.1.1.6). Catalysed by catechol O-methyltransferase: MSHI_14940.
L-Normetanephrine <=> 3-Methoxy-4-hydroxyphenylglycolaldehyde. L-Normetanephrine + H2O + Oxygen <=> 3-Methoxy-4-hydroxyphenylglycolaldehyde + Ammonia + Hydrogen peroxide (R04893, EC 1.4.3.4). Catalysed by monoamine oxidase: aofH.
L-Glutamate 5-semialdehyde <=> L-Glutamate. L-Glutamate 5-semialdehyde + NAD+ + H2O <=> L-Glutamate + NADH + H+ (R00245, EC 1.2.1.88). Catalysed by 1-pyrroline-5-carboxylate dehydrogenase: rocA.
3'-Phosphoadenylyl sulfate <=> Adenylyl sulfate. 3'-Phosphoadenylyl sulfate + H2O <=> Adenylyl sulfate + Orthophosphate (R00508, EC 3.1.3.7). Catalysed by 3'(2'), 5'-bisphosphate nucleotidase: MSHI_05080, cysQ (MSHI_11380); bifunctional oligoribonuclease and PAP phosphatase NrnA: nrnA (MSHI_21890).
UDP-L-arabinose <=> UDP-L-arabinofuranose (R09009, EC 5.4.99.9). Catalysed by UDP-galactopyranose mutase: glf.
sn-Glycerol 3-phosphate <=> Glycerol. sn-Glycerol 3-phosphate + H2O <=> Glycerol + Orthophosphate (R00841, EC 3.1.3.21). Catalysed by glycerol-1-phosphatase: MSHI_15060.
sn-Glycerol 3-phosphate <=> Glycerone phosphate. sn-Glycerol 3-phosphate + NAD+ <=> Glycerone phosphate + NADH + H+ (R00842, EC 1.1.1.94). Catalysed by glycerol-3-phosphate dehydrogenase (NAD(P)+): gpsA (MSHI_06960), gpsA2 (MSHI_28730).
sn-Glycerol 3-phosphate <=> Glycerone phosphate. sn-Glycerol 3-phosphate + NADP+ <=> Glycerone phosphate + NADPH + H+ (R00844, EC 1.1.1.94). Catalysed by glycerol-3-phosphate dehydrogenase (NAD(P)+): gpsA, gpsA2.
sn-Glycerol 3-phosphate <=> Glycerol. ATP + Glycerol <=> ADP + sn-Glycerol 3-phosphate (R00847, EC 2.7.1.30). Catalysed by glycerol kinase: glpK (MSHI_37150).
